Chloroalkane and chloroalkene degradation - Vibrio cholerae O27 10432-62
KEGG pathway vcz00625
Organism: Vibrio cholerae O27 10432-62 (Prokaryotes > Bacteria > other Gammaproteobacteria > Vibrio)
Genes are placed on KEGG's reference pathway by orthology. The organism may not use every step.
Class: Metabolism > Xenobiotics biodegradation and metabolism

## Reactions
- trans-3-Chloro-2-propene-1-ol => trans-3-Chloroallyl aldehyde. trans-3-Chloro-2-propene-1-ol + NAD+ <=> trans-3-Chloroallyl aldehyde + NADH + H+ (R05233, EC 1.1.1.1). Catalysed by acetaldehyde dehydrogenase / alcohol dehydrogenase: VAB027_2670.
- cis-3-Chloro-2-propene-1-ol => cis-3-Chloroallyl aldehyde. cis-3-Chloro-2-propene-1-ol + NAD+ <=> cis-3-Chloroallyl aldehyde + NADH + H+ (R05234, EC 1.1.1.1). Catalysed by acetaldehyde dehydrogenase / alcohol dehydrogenase: VAB027_2670.
